One subsystem of SRR9220244.asm1 (Gibbons-Lab/2021_microbiome_course_data), a genome-scale metabolic model of an organism or community that the file does not name: 141 reactions and 16 genes.
The model file names no subsystems; reactions are grouped by the subsystem or pathway that their identifiers have in BiGG, VMH, KEGG or MetaCyc, so a group may be only a fragment of its pathway.

reaction | equation | compartment | EC | gene rule | PMID
3R 3 Hydroxypentanoyl CoA reductase | 3-Hydroxypentoyl-CoA + NADP+ → 3 Oxopentanoyl CoA + H+ + NADPH | cytosol | - | k141_89_91 | -
3 Oxopentanoyl CoA thiolase | 3 Oxopentanoyl CoA + CoA → Acetyl-CoA + Propanoyl-CoA | cytosol | - | k141_89_90 | -
Fatty acid synthase  n C80   lumped reaction | Acetyl-CoA + 8 H+ + 3 Malonyl CoA + 6 NADPH → 3 CO2 + 4 CoA + 2 H2O + 6 NADP+ + Octanoate (n-C8:0) | cytosol | 2.3.1.85 | k141_147_13 and k141_258_23 | -
Fatty acid synthase  n C100 | 3 H+ + Malonyl CoA + 2 NADPH + Octanoate (n-C8:0) → CO2 + CoA + Decanoate (n-C10:0) + H2O + 2 NADP+ | cytosol | 2.3.1.85 | k141_147_13 and k141_258_23 | -
Fatty acid synthase  n C120 | Decanoate (n-C10:0) + 3 H+ + Malonyl CoA + 2 NADPH → CO2 + CoA + Dodecanoate (n-C12:0) + H2O + 2 NADP+ | cytosol | 2.3.1.85 | k141_147_13 and k141_258_23 | -
Fatty acid synthase  n C140 | Dodecanoate (n-C12:0) + 3 H+ + Malonyl CoA + 2 NADPH → CO2 + CoA + H2O + 2 NADP+ + Tetradecanoate (n-C14:0) | cytosol | 2.3.1.85 | k141_233_54 or (k141_147_13 and k141_258_23) | -
Fatty acid oxidation (tetradecanoate) | ATP + 7 CoA + 6 FAD + 6 H2O + 6 NAD+ + Tetradecanoate (n-C14:0) → 7 Acetyl-CoA + AMP + 6 FADH2 + 6 H+ + 6 NADH + Diphosphate | cytosol | - | k141_130_157 and k141_87_1 | -
Fatty acid synthase  n C160 | 3 H+ + Malonyl CoA + 2 NADPH + Tetradecanoate (n-C14:0) → CO2 + CoA + H2O + Hexadecanoate (n-C16:0) + 2 NADP+ | cytosol | 2.3.1.85 | k141_147_13 and k141_258_23 | -
Fatty acid oxidation (n-C16:0) | ATP + 8 CoA + 7 FAD + 7 H2O + Hexadecanoate (n-C16:0) + 7 NAD+ → 8 Acetyl-CoA + AMP + 7 FADH2 + 7 H+ + 7 NADH + Diphosphate | cytosol | - | k141_130_157 and k141_87_1 | -
Fatty acid synthase  n C180 | 3 H+ + Hexadecanoate (n-C16:0) + Malonyl CoA + 2 NADPH → CO2 + CoA + H2O + 2 NADP+ + Octadecanoate (n-C18:0) | cytosol | 2.3.1.85 | k141_147_13 and k141_258_23 | -
Fatty acid oxidation (octadecanoate) | ATP + 9 CoA + 8 FAD + 8 H2O + 8 NAD+ + Octadecanoate (n-C18:0) → 9 Acetyl-CoA + AMP + 8 FADH2 + 8 H+ + 8 NADH + Diphosphate | cytosol | - | k141_130_157 and k141_87_1 | -
Fatty acid synthase  n C181 | 4 H+ + Hexadecanoate (n-C16:0) + Malonyl CoA + 3 NADPH + O2 → CO2 + CoA + 3 H2O + 3 NADP+ + Octadecenoate (n-C18:1) | cytosol | - | k141_147_13 and k141_258_23 | -
FAO10 | ATP + 9 CoA + 7 FAD + 8 H2O + 8 NAD+ + Octadecenoate (n-C18:1) → 9 Acetyl-CoA + AMP + 7 FADH2 + 8 H+ + 8 NADH + Diphosphate | cytosol | - | k141_130_157 and k141_87_1 | -
Fatty acid synthase  n C161 | 4 H+ + Malonyl CoA + 3 NADPH + O2 + Tetradecanoate (n-C14:0) → CO2 + CoA + 3 H2O + Hexadecenoate (n-C16:1) + 3 NADP+ | cytosol | - | k141_147_13 and k141_258_23 | -
FAO11 | ATP + 8 CoA + 6 FAD + 7 H2O + Hexadecenoate (n-C16:1) + 7 NAD+ → 8 Acetyl-CoA + AMP + 6 FADH2 + 7 H+ + 7 NADH + Diphosphate | cytosol | - | k141_130_157 and k141_87_1 | -
Long-Chain-Fatty-Acid Coenzyme A Ligase | ATP + CoA + Dodecanoate (n-C12:0) → AMP + Dodecanoyl-CoA (n-C12:0CoA) + Diphosphate | cytosol | - | k141_147_18 or k141_152_3 or k141_196_22 or k141_90_112 | -
Acyl CoA dehydrogenase  acyl CoA dehydrogenase  oleicyl CoA   C181d9 | FAD + Octadecenoyl-CoA (n-C18:1CoA) ⇌ FADH2 + Trans cis octadeca 2 9 dienoyl CoA | cytosol | - | k141_80_37 | -
3 hydroxyacyl CoA dehydratase  3 hydroxy  9Z  octadecenyl CoA | S 3 hydroxy 9Z octadecenyl CoA ⇌ H2O + Trans cis octadeca 2 9 dienoyl CoA | cytosol | - | k141_277_75 or k141_89_91 | -
3 hydroxyacyl CoA dehydratase  3 hydroxy  11Z  octadecenyl CoA | 3 hydroxy 11Z octadecenyl CoA ⇌ H2O + Trans cis octadeca 2 11 dienoyl CoA | cytosol | - | k141_277_75 or k141_89_91 | -
Acyl CoA dehydrogenase  vaccenyl CoA | FAD + Vaccenyl coenzyme A ⇌ FADH2 + Trans cis octadeca 2 11 dienoyl CoA | cytosol | - | k141_80_37 | -
3 hydroxyacyl CoA dehydratase  3 hydroxy  9Z  hexadecenyl CoA | S 3 hydroxy 9Z hexadecenyl CoA ⇌ H2O + (E)-hexadec-2-enoyl-CoA | cytosol | - | k141_277_75 or k141_89_91 | -
Acyl CoA dehydrogenase  cis hexadec 9 enoyl CoA | FAD + Hexadecenoyl-CoA (n-C16:1CoA) ⇌ FADH2 + (E)-hexadec-2-enoyl-CoA | cytosol | - | k141_80_37 | -
3 hydroxyacyl CoA dehydratase  3 hydroxy  7Z  tetradecenyl CoA | S 3 hydroxy 7Z tetradecenyl CoA ⇌ H2O + Trans cis tetradeca 2 7 dienoyl CoA | cytosol | - | k141_277_75 or k141_89_91 | -
Acyl CoA dehydrogenase  cis tetradec 7 enoyl CoA | FAD + Tetradecenoyl-CoA (n-C14:1CoA) ⇌ FADH2 + Trans cis tetradeca 2 7 dienoyl CoA | cytosol | - | k141_80_37 | -
3 hydroxyacyl CoA dehydratase  3 hydroxy  5Z  dodedecenyl CoA | S 3 hydroxy 5Z dodedecenyl CoA ⇌ Trans cis dodedeca 2 5 dienoyl CoA + H2O | cytosol | - | k141_277_75 or k141_89_91 | -
Acyl CoA dehydrogenase  cis dodedec 5 enoyl CoA  C121d5 | Cis dodedec 5 enoyl CoA + FAD + H+ ⇌ Trans cis dodedeca 2 5 dienoyl CoA + FADH2 | cytosol | - | k141_80_37 | -
3 hydroxyacyl CoA dehydratase  3 hydroxy  7Z  hexadecenyl CoA | S 3 hydroxy 7Z hexadecenyl CoA ⇌ H2O + Trans cis hexadeca 2 7 dienoyl CoA | cytosol | - | k141_277_75 or k141_89_91 | -
Acyl CoA dehydrogenase  cis hexadec 7 enoyl CoA | FAD + Cis hexadec 7 enoyl CoA ⇌ FADH2 + Trans cis hexadeca 2 7 dienoyl CoA | cytosol | - | k141_80_37 | -
3 hydroxyacyl CoA dehydratase  3 hydroxy  5Z  tetradecenyl CoA | 3-hydroxy-(5Z)-dodecenoyl-CoA ⇌ H2O + Trans cis tetradeca 2 5 dienoyl CoA | cytosol | - | k141_277_75 or k141_89_91 | -
Acyl CoA dehydrogenase  cis tetradec 5 enoyl CoA | FAD + Cis tetradec 5 enoyl CoATetradecenoyl CoA n C141d5CoA ⇌ FADH2 + Trans cis tetradeca 2 5 dienoyl CoA | cytosol | - | k141_80_37 | -
3 hydroxyacyl CoA dehydratase  3 hydroxy  6Z  octadecenyl CoA | S 3 hydroxy 6Z octadecenyl CoA ⇌ H2O + Trans cis octadeca 2 6 dienoyl CoA | cytosol | - | k141_277_75 or k141_89_91 | -
Acyl CoA dehydrogenase  petroselenyl CoA | FAD + Petroselenic coenzyme A + 2 H+ ⇌ FADH2 + Trans cis octadeca 2 6 dienoyl CoA | cytosol | - | k141_80_37 | -
3 hydroxyacyl CoA dehydratase  3 hydroxy  4Z  hexadecenyl CoA | S 3 hydroxy 4Z hexadecenyl CoA ⇌ H2O + Trans cis hexadeca 2 4 dienoyl CoA | cytosol | - | k141_277_75 or k141_89_91 | -
Acyl CoA dehydrogenase  cis hexadec 4 enoyl CoA | FAD + Cis hexadec 4 enoyl CoA + H+ ⇌ FADH2 + Trans cis hexadeca 2 4 dienoyl CoA | cytosol | - | k141_80_37 | -
3 hydroxyacyl CoA dehydratase  3 hydroxy  9Z 12Z  octadec dienyl CoA | S 3 hydroxy 9Z 12Z octadecedienyl CoA ⇌ H2O + Trans cis cis octadeca 2 9 12 trienoyl CoA | cytosol | - | k141_277_75 or k141_89_91 | -
Acyl CoA dehydrogenase  linoleic coenzyme A | FAD + Linoleic coenzyme A ⇌ FADH2 + Trans cis cis octadeca 2 9 12 trienoyl CoA + 2 H+ | cytosol | - | k141_80_37 | -
3 hydroxyacyl CoA dehydratase  3 hydroxy  7Z 10Z  hexadec dienyl CoA | 3-hydroxy-(7Z,10Z)-hexadecadienoyl-CoA ⇌ H2O + Trans cis cis hexadeca 2 7 10 trienoyl CoA | cytosol | - | k141_277_75 or k141_89_91 | -
Acyl CoA dehydrogenase  cis cis hexadec 7 10 dienoyl CoA | FAD + Cis cis hexadec 7 10 dienoyl CoA ⇌ FADH2 + Trans cis cis hexadeca 2 7 10 trienoyl CoA | cytosol | - | k141_80_37 | -
3 hydroxyacyl CoA dehydratase  3 hydroxy  5Z 8Z  tetradec dienyl CoA | S 3 hydroxy 5Z 8Z tetradecedienyl CoA ⇌ H2O + Trans cis cis tetradec 2 5 8 trienoyl CoA | cytosol | - | k141_277_75 or k141_89_91 | -
Acyl CoA dehydrogenase  cis cis tetradec 5 8 dienoyl CoA | FAD + Cis cis tetradec 5 8 dienoyl CoA ⇌ FADH2 + Trans cis cis tetradec 2 5 8 trienoyl CoA | cytosol | - | k141_80_37 | -
3 hydroxyacyl CoA dehydratase  3 hydroxy  6Z  dodedecenyl CoA | S 3 hydroxy 6Z dodedecenyl CoA ⇌ Trans cis dodedec 2 6 dienoyl CoA + H2O | cytosol | - | k141_277_75 or k141_89_91 | -
3 hydroxyacyl CoA dehydratase  3 hydroxy  4Z  decenyl CoA | 3 Hydroxy 4Z decenoyl CoA ⇌ 2 trans 4 cis decadienoyl CoA + H2O | cytosol | - | k141_277_75 or k141_89_91 | -
2 4 dienoyl CoA reductase | 2 trans 4 cis decadienoyl CoA + H+ + NADPH → Trans-Dec-2-enoyl-CoA + NADP+ | cytosol | - | k141_235_16 | -
Acyl CoA dehydrogenase  4 cis decenoyl CoA | 4 cis decenoyl CoA + FAD + 2 H+ ⇌ 2 trans 4 cis decadienoyl CoA + FADH2 | cytosol | - | k141_80_37 | -
Fatty acid  CoA ligase  tetradecenoate | ATP + CoA + Tetradecenoate (n-C14:1) → AMP + Diphosphate + Tetradecenoyl-CoA (n-C14:1CoA) | cytosol | 6.2.1.3 | k141_147_18 or k141_152_3 or k141_196_22 or k141_90_112 | -
Fatty acid CoA ligase  octadecenoate transport via vectoral Co A coupling | ATP [cytosol] + CoA [cytosol] + H+ [periplasm] + Vaccenic acid [periplasm] → AMP [cytosol] + H+ [cytosol] + Diphosphate [cytosol] + Vaccenyl coenzyme A [cytosol] | several | - | k141_90_112 | -
Palmitoyl Coenzyme A Hydrolase | H2O + Vaccenyl coenzyme A → CoA + H+ + Vaccenic acid | cytosol | - | k141_249_9 | -
Fatty acid CoA ligase  petroselenic acid transport via vectoral Co A coupling | ATP [cytosol] + CoA [cytosol] + H+ [periplasm] + Petroselaidic acid [periplasm] → AMP [cytosol] + H+ [cytosol] + Diphosphate [cytosol] + Petroselenic coenzyme A [cytosol] | several | - | k141_90_112 | -
Fatty acid CoA ligase  linoleic acid transport via vectoral Co A coupling | ATP [cytosol] + CoA [cytosol] + H+ [periplasm] + Linoleic acid (all cis C18:2) n-6 [periplasm] → AMP [cytosol] + H+ [cytosol] + Linoleic coenzyme A [cytosol] + Diphosphate [cytosol] | several | - | k141_90_112 | -
Linoleoyl-CoA hydrolase (18:2(9Z,12Z)) | H2O + Linoleic coenzyme A → CoA + H+ + Linoleic acid (all cis C18:2) n-6 | cytosol | 3.1.2.2 | k141_249_9 | -
Fatty acid  CoA ligase  hexanoate | ATP + CoA + Hexanoate (n-C6:0) → AMP + Hexanoyl-CoA (n-C6:0CoA) + Diphosphate | cytosol | - | k141_90_112 | -
Fatty acid  CoA ligase  heptanoate transport via vectoral Co A coupling | ATP [cytosol] + CoA [cytosol] + H+ [periplasm] + Heptanoate [periplasm] → AMP [cytosol] + H+ [cytosol] + Heptanoyl-COA [cytosol] + Diphosphate [cytosol] | several | - | k141_90_112 | -
Acyl CoA dehydrogenase  heptanoyl CoA | FAD + Heptanoyl-COA + 2 H+ ⇌ FADH2 + Hep 2 enoyl CoA | cytosol | - | k141_80_37 | -
3 hydroxyacyl CoA dehydratase  3 hydroxyheptanoyl CoA | H2O + Hep 2 enoyl CoA ⇌ 3 Hydroxyheptanoyl CoA | cytosol | - | k141_277_75 or k141_89_91 | -
3 hydroxyacyl CoA dehydrogenase   3 oxoheptaryl CoA | 3 Hydroxyheptanoyl CoA + NAD+ → 3 oxoheptanoyl CoA + H+ + NADH | cytosol | - | k141_89_91 | -
Acetyl CoA C acyltransferase  3 oxoheptaryl CoA | 3 oxoheptanoyl CoA + CoA → Acetyl-CoA + Pentanoyl-CoA | cytosol | - | k141_130_34 or k141_89_90 | -
Fatty acid CoA thioesterase  pentanoate | H2O + Pentanoyl-CoA → CoA + H+ + Pentanoate | cytosol | - | k141_249_9 | -
Fatty acid  CoA ligase  pentanoate | ATP + CoA + Pentanoate → AMP + Diphosphate + Pentanoyl-CoA | cytosol | - | k141_90_112 | -
Fatty acid CoA thioesterase  heptanoate | H2O + Heptanoyl-COA → CoA + H+ + Heptanoate | cytosol | - | k141_249_9 | -
Acyl-CoA synthetase (7:0) | ATP + CoA + Heptanoate → AMP + Heptanoyl-COA + Diphosphate | cytosol | - | k141_90_112 | -
Fatty acid  CoA ligase  nonanoic acid transport via vectoral Co A coupling | ATP [cytosol] + CoA [cytosol] + H+ [periplasm] + Nonanoate [periplasm] → AMP [cytosol] + H+ [cytosol] + Nonanoyl CoA [cytosol] + Diphosphate [cytosol] | several | - | k141_90_112 | -
Acyl CoA dehydrogenase  nonanoyl CoA | FAD + Nonanoyl CoA ⇌ FADH2 + Nona 2 enoyl CoA + 2 H+ | cytosol | - | k141_80_37 | -
3 hydroxyacyl CoA dehydratase  3 hydroxynonanoyl CoA | H2O + Nona 2 enoyl CoA ⇌ 3 Hydroxynonanoyl CoA | cytosol | - | k141_277_75 or k141_89_91 | -
3 hydroxyacyl CoA dehydrogenase  3 oxononaryl CoA | 3 Hydroxynonanoyl CoA + NAD+ → 3 Oxononanoyl CoA + H+ + NADH | cytosol | - | k141_89_91 | -
Acetyl CoA C acyltransferase  3 oxononaryl CoA | 3 Oxononanoyl CoA + CoA → Acetyl-CoA + Heptanoyl-COA | cytosol | - | k141_130_34 or k141_89_90 | -
Fatty acid CoA thioesterase  nonanoate | H2O + Nonanoyl CoA → CoA + H+ + Nonanoate | cytosol | - | k141_249_9 | -
Fatty acid  CoA ligase  nonanoic acid | ATP + CoA + Nonanoate → AMP + Nonanoyl CoA + Diphosphate | cytosol | - | k141_90_112 | -
Fatty acid  CoA ligase  Phenyl decanoate transport via vectoral Co A coupling | ATP [cytosol] + CoA [cytosol] + H+ [periplasm] + 10 Phenyldecanoic acid [periplasm] → AMP [cytosol] + H+ [cytosol] + Phenyl Decanoyl CoA Phe C100CoA [cytosol] + Diphosphate [cytosol] | several | - | k141_90_112 | -
Acyl CoA dehydrogenase  Phenyldecanoyl CoA | FAD + Phenyl Decanoyl CoA Phe C100CoA + 2 H+ ⇌ FADH2 + Phenyl deca 2 enoyl CoA | cytosol | - | k141_80_37 | -
3 hydroxyacyl CoA dehydratase  3 hydroxyphenyldecanoyl CoA | H2O + Phenyl deca 2 enoyl CoA ⇌ 3 Hydroxyphenyldecanoyl CoA | cytosol | - | k141_277_75 or k141_89_91 | -
3 hydroxyacyl CoA dehydrogenase  3 oxophenydecanoyl CoA | 3 Hydroxyphenyldecanoyl CoA + NAD+ → 3 Oxophenyldecanoyl CoA + H+ + NADH | cytosol | - | k141_89_91 | -
Acetyl CoA C acyltransferase  3 oxophenyldecanoyl CoA | 3 Oxophenyldecanoyl CoA + CoA → Acetyl-CoA + Phenyl Octanoyl CoA Phe C80CoA | cytosol | - | k141_89_90 | -
Acyl CoA dehydrogenase  Phenyloctanoyl CoA | FAD + Phenyl Octanoyl CoA Phe C80CoA + 2 H+ ⇌ FADH2 + Phenyl octa 2 enoyl CoA | cytosol | - | k141_80_37 | -
3 hydroxyacyl CoA dehydratase  3 hydroxyphenyloctanoyl CoA | H2O + Phenyl octa 2 enoyl CoA ⇌ 3 Hydroxyphenyloctanoyl CoA | cytosol | - | k141_277_75 or k141_89_91 | -
3 hydroxyacyl CoA dehydrogenase  3 oxophenyoctanoyl CoA | 3 Hydroxyphenyloctanoyl CoA + NAD+ → 3 Oxophenyloctanoyl CoA + H+ + NADH | cytosol | - | k141_89_91 | -
Acetyl CoA C acyltransferase  3 oxophenyloctanoyl CoA | 3 Oxophenyloctanoyl CoA + CoA → Acetyl-CoA + Phenyl Hexanoyl CoA Phe C160CoA | cytosol | - | k141_89_90 | -
Acyl CoA dehydrogenase  Phenylhexanoyl CoA | FAD + Phenyl Hexanoyl CoA Phe C160CoA + 2 H+ ⇌ FADH2 + Phenyl hexa 2 enoyl CoA | cytosol | - | k141_80_37 | -
3 hydroxyacyl CoA dehydratase  3 hydroxyphenylhexanoyl CoA | H2O + Phenyl hexa 2 enoyl CoA ⇌ 3 Hydroxyphenylhexanoyl CoA | cytosol | - | k141_277_75 or k141_89_91 | -
3 hydroxyacyl CoA dehydrogenase  3 oxophenyhexanoyl CoA | 3 Hydroxyphenylhexanoyl CoA + NAD+ → 3 Oxophenylhexanoyl CoA + H+ + NADH | cytosol | - | k141_89_91 | -
Acetyl CoA C acyltransferase  3 oxophenylhexanoyl CoA | 3 Oxophenylhexanoyl CoA + CoA → Acetyl-CoA + 4 Phenyl butyryl CoA Phe C4CoA | cytosol | - | k141_89_90 | -
Acyl CoA dehydrogenase  Phenylbutyryl CoA | FAD + 4 Phenyl butyryl CoA Phe C4CoA + 2 H+ ⇌ FADH2 + 4 Phenyl but 2 enoyl CoA | cytosol | - | k141_80_37 | -
3 hydroxyacyl CoA dehydratase  3 hydroxyphenylbutyryl CoA | H2O + 4 Phenyl but 2 enoyl CoA ⇌ 3 Hydroxyphenylbutanoyl CoA | cytosol | - | k141_277_75 or k141_89_91 | -
3 hydroxyacyl CoA dehydrogenase  3 oxophenybutyryl CoA | 3 Hydroxyphenylbutanoyl CoA + NAD+ → 3 Oxophenylbutanoyl CoA + H+ + NADH | cytosol | - | k141_89_91 | -
Acetyl CoA C acyltransferase  3 oxophenylbutyryl CoA | 3 Oxophenylbutanoyl CoA + CoA → Acetyl-CoA + Phenylacetyl-CoA | cytosol | - | k141_89_90 | -
Fatty acid  CoA ligase  Phenyl pentanoate transport via vectoral Co A coupling | ATP [cytosol] + CoA [cytosol] + H+ [periplasm] + 5 phenylvaleric acid [periplasm] → AMP [cytosol] + H+ [cytosol] + Diphosphate [cytosol] + Phenyl Pentanoyl CoA Phe C50CoA [cytosol] | several | - | k141_90_112 | -
Acyl CoA dehydrogenase  Phenylpentanoyl CoA | FAD + Phenyl Pentanoyl CoA Phe C50CoA + 2 H+ ⇌ FADH2 + Phenyl pent 2 enoyl CoA | cytosol | - | k141_80_37 | -
3 hydroxyacyl CoA dehydratase  3 hydroxyphenylpentanoyl CoA | H2O + Phenyl pent 2 enoyl CoA ⇌ 3 Hydroxyphenylpentanoyl CoA | cytosol | - | k141_277_75 or k141_89_91 | -
3 hydroxyacyl CoA dehydrogenase  3 oxophenypentanoyl CoA | 3 Hydroxyphenylpentanoyl CoA + NAD+ → 3 Oxophenylpentanoyl CoA + H+ + NADH | cytosol | - | k141_89_91 | -
Acetyl CoA C acyltransferase  3 oxophenylpentaoyl CoA | 3 Oxophenylpentanoyl CoA + CoA → Acetyl-CoA + 3 Phenyl propionyl CoA Phe C30 CoA | cytosol | - | k141_89_90 | -
Acyl CoA dehydrogenase  Phenylpropionyl CoA | FAD + 3 Phenyl propionyl CoA Phe C30 CoA + 2 H+ ⇌ Cinnamoyl CoA + FADH2 | cytosol | - | k141_80_37 | -
Cinnamoyl CoA Hydrolase | Cinnamoyl CoA + H2O → Trans-Cinnamate + CoA + H+ | cytosol | - | - | -
Fatty acid  CoA ligase  Phenyl hexanoate transport via vectoral Co A coupling | ATP [cytosol] + CoA [cytosol] + H+ [periplasm] + 6 Phenylhexanoic acid [periplasm] → AMP [cytosol] + H+ [cytosol] + Phenyl Hexanoyl CoA Phe C160CoA [cytosol] + Diphosphate [cytosol] | several | - | k141_90_112 | -
Fatty acid  CoA ligase  Phenyl heptanoate transport via vectoral Co A coupling | ATP [cytosol] + CoA [cytosol] + H+ [periplasm] + 7 Phenylheptanoic acid [periplasm] → AMP [cytosol] + H+ [cytosol] + Phenyl Heptanoyl CoA Phe C70CoA [cytosol] + Diphosphate [cytosol] | several | - | k141_90_112 | -
Acyl CoA dehydrogenase  Phenylheptanoyl CoA | FAD + Phenyl Heptanoyl CoA Phe C70CoA + 2 H+ ⇌ FADH2 + Phenyl hepta 2 enoyl CoA | cytosol | - | k141_80_37 | -
3 hydroxyacyl CoA dehydratase  3 hydroxyphenylheptanoyl CoA | H2O + Phenyl hepta 2 enoyl CoA ⇌ 3 Hydroxyphenylheptanoyl CoA | cytosol | - | k141_277_75 or k141_89_91 | -
3 hydroxyacyl CoA dehydrogenase  3 oxophenyheptanoyl CoA | 3 Hydroxyphenylheptanoyl CoA + NAD+ → 3 Oxophenylheptanoyl CoA + H+ + NADH | cytosol | - | k141_89_91 | -
Acetyl CoA C acyltransferase  3 oxophenylheptanoyl CoA | 3 Oxophenylheptanoyl CoA + CoA → Acetyl-CoA + Phenyl Pentanoyl CoA Phe C50CoA | cytosol | - | k141_89_90 | -
Fatty acid  CoA ligase  Phenyl octanoate transport via vectoral Co A coupling | ATP [cytosol] + CoA [cytosol] + H+ [periplasm] + 8 Phenyloctanoic acid [periplasm] → AMP [cytosol] + H+ [cytosol] + Phenyl Octanoyl CoA Phe C80CoA [cytosol] + Diphosphate [cytosol] | several | - | k141_90_112 | -
Fatty acid  CoA ligase  Phenyl nonanoate transport via vectoral Co A coupling | ATP [cytosol] + CoA [cytosol] + H+ [periplasm] + 9 Phenylnonanoic acid [periplasm] → AMP [cytosol] + H+ [cytosol] + Phenyl nonanoyl CoA Phe C90CoA [cytosol] + Diphosphate [cytosol] | several | - | k141_90_112 | -
Acyl CoA dehydrogenase  Phenylnonanoyl CoA | FAD + Phenyl nonanoyl CoA Phe C90CoA + 2 H+ ⇌ FADH2 + Phenyl nona 2 enoyl CoA | cytosol | - | k141_80_37 | -
3 hydroxyacyl CoA dehydratase  3 hydroxyphenylnonanoyl CoA | H2O + Phenyl nona 2 enoyl CoA ⇌ 3 Hydroxyphenylnonanoyl CoA | cytosol | - | k141_277_75 or k141_89_91 | -
3 hydroxyacyl CoA dehydrogenase  3 oxophenynonanoyl CoA | 3 Hydroxyphenylnonanoyl CoA + NAD+ → 3 Oxophenylnonanoyl CoA + H+ + NADH | cytosol | - | k141_89_91 | -
Acetyl CoA C acyltransferase  3 oxophenylnonanoyl CoA | 3 Oxophenylnonanoyl CoA + CoA → Acetyl-CoA + Phenyl Heptanoyl CoA Phe C70CoA | cytosol | - | k141_89_90 | -
Fatty acid  CoA ligase  6 acetylthiohexanoate transport via vectoral Co A coupling | 6 acetylthiohexanoic acid [periplasm] + ATP [cytosol] + CoA [cytosol] + H+ [periplasm] → 6 Acetylthiohexanoyl CoA [cytosol] + AMP [cytosol] + H+ [cytosol] + Diphosphate [cytosol] | several | - | k141_90_112 | -
Acyl CoA dehydrogenase  6 acetylthiohexanoyl CoA | 6 Acetylthiohexanoyl CoA + FAD + 2 H+ ⇌ 6 acetylthiohex 2 enoyl CoA + FADH2 | cytosol | - | k141_80_37 | -
3 hydroxyacyl CoA dehydratase  3 hydroxy 6 acetylthiohexanoyl CoA | 6 acetylthiohex 2 enoyl CoA + H2O ⇌ 3 Hydroxy 6 acetylthiohexanoyl CoA | cytosol | - | k141_277_75 or k141_89_91 | -
3 hydroxyacyl CoA dehydrogenase  3 oxo 6acetylthiohexanoyl CoA | 3 Hydroxy 6 acetylthiohexanoyl CoA + NAD+ → 3 Oxo 6 acetylthiohexanoyl CoA + H+ + NADH | cytosol | - | k141_89_91 | -
Acetyl CoA C acyltransferase  3 oxo 6 acetylthiohexanoyl CoA | 3 Oxo 6 acetylthiohexanoyl CoA + CoA → 4 Acetylthiobutanoyl CoA + Acetyl-CoA | cytosol | - | k141_130_34 or k141_89_90 | -
Acyl CoA dehydrogenase  4 acetylthiobutanoyl CoA | 4 Acetylthiobutanoyl CoA + FAD + 2 H+ ⇌ 4 acetylthiobut 2 enoyl CoA + FADH2 | cytosol | - | k141_80_37 | -
3 hydroxyacyl CoA dehydratase  3 hydroxy 4 acetylthiobutanoyl CoA | 4 acetylthiobut 2 enoyl CoA + H2O ⇌ 3 Hydroxy 4 acetylthiobutanyl CoA | cytosol | - | k141_277_75 or k141_89_91 | -
3 hydroxyacyl CoA dehydrogenase  3 oxo  11Z  octadecenyl CoA | 3 hydroxy 11Z octadecenyl CoA + NAD+ → 3 oxo 11Z octadecenyl CoA + H+ + NADH | cytosol | - | k141_89_91 | -
Acetyl CoA C acyltransferase  cis hexadec 9 enoyl CoA | 3 oxo 11Z octadecenyl CoA + CoA → Acetyl-CoA + Hexadecenoyl-CoA (n-C16:1CoA) | cytosol | - | k141_130_34 or k141_89_90 | -
3 hydroxyacyl CoA dehydrogenase  3 oxo  9Z  hexadecenyl CoA | S 3 hydroxy 9Z hexadecenyl CoA + NAD+ → 3 oxo 9Z hexadecenyl CoA + H+ + NADH | cytosol | - | k141_89_91 | -
Acetyl CoA C acyltransferase  cis tetradec 7 enoyl CoA | 3 oxo 9Z hexadecenyl CoA + CoA → Acetyl-CoA + Tetradecenoyl-CoA (n-C14:1CoA) | cytosol | - | k141_130_34 or k141_89_90 | -
3 hydroxyacyl CoA dehydrogenase  3 oxo  7Z  tetradecenyl CoA | S 3 hydroxy 7Z tetradecenyl CoA + NAD+ → 3 oxo 7Z tetradecenyl CoA + H+ + NADH | cytosol | - | k141_89_91 | -
Acetyl CoA C acyltransferase  cis dodedec 5 enoyl CoA  C121d5 | 3 oxo 7Z tetradecenyl CoA + CoA → Acetyl-CoA + Cis dodedec 5 enoyl CoA | cytosol | - | k141_130_34 or k141_89_90 | -
3 hydroxyacyl CoA dehydrogenase  3 oxo  5Z  dodedecenyl CoA | S 3 hydroxy 5Z dodedecenyl CoA + NAD+ → 3 oxo 5Z dodedecenyl CoA + H+ + NADH | cytosol | - | k141_89_91 | -
Acetyl CoA C acyltransferase  cis dec 3 enoyl CoA  C101d3 | 3 oxo 5Z dodedecenyl CoA + CoA → Acetyl-CoA + 1-decanoyl-CoA | cytosol | - | k141_130_34 or k141_89_90 | -
Decenyl coa cis trans isomerization  cis dec 3 enoyl CoA | 1-decanoyl-CoA → Trans-Dec-2-enoyl-CoA + H+ | cytosol | - | k141_89_91 | -
3 hydroxyacyl CoA dehydrogenase  3 oxo  9Z  octadecenyl CoA | S 3 hydroxy 9Z octadecenyl CoA + NAD+ → 3 oxo 9Z octadecenyl CoA + H+ + NADH | cytosol | - | k141_89_91 | -
Acetyl CoA C acyltransferase  cis hexadec 7 enoyl CoA | 3 oxo 9Z octadecenyl CoA + CoA → Acetyl-CoA + Cis hexadec 7 enoyl CoA | cytosol | - | k141_130_34 or k141_89_90 | -
3 hydroxyacyl CoA dehydrogenase  3 oxo  7Z  hexadecenyl CoA | S 3 hydroxy 7Z hexadecenyl CoA + NAD+ → 3 oxo 7Z hexadecenyl CoA + H+ + NADH | cytosol | - | k141_89_91 | -
Acetyl CoA C acyltransferase  cis tetradec 5 enoyl CoA | 3 oxo 7Z hexadecenyl CoA + CoA → Acetyl-CoA + Cis tetradec 5 enoyl CoATetradecenoyl CoA n C141d5CoA | cytosol | - | k141_130_34 or k141_89_90 | -
3 hydroxyacyl CoA dehydrogenase  3 oxo  5Z  tetradecenyl CoA | 3-hydroxy-(5Z)-dodecenoyl-CoA + NAD+ → 3 oxo 5Z tetradecenyl CoA + H+ + NADH | cytosol | - | k141_89_91 | -
Acetyl CoA C acyltransferase  cis dodedec 3 enoyl CoA  C121d3 | 3 oxo 5Z tetradecenyl CoA + CoA → Acetyl-CoA + Cis dodedec 3 enoyl CoAdodedecenoyl CoA n C121d3CoA | cytosol | - | k141_130_34 or k141_89_90 | -
Dodecenyl coa cis trans isomerization  cis dodec 3 enoyl CoA | Cis dodedec 3 enoyl CoAdodedecenoyl CoA n C121d3CoA → Trans-Dodec-2-enoyl-CoA | cytosol | - | k141_89_91 | -
3 hydroxyacyl CoA dehydrogenase  3 oxo  6Z  octadecenyl CoA | S 3 hydroxy 6Z octadecenyl CoA + NAD+ → 3 oxo 6Z octadecenyl CoA + H+ + NADH | cytosol | - | k141_89_91 | -
Acetyl CoA C acyltransferase  cis hexadec 4 enoyl CoA | 3 oxo 6Z octadecenyl CoA + CoA → Acetyl-CoA + Cis hexadec 4 enoyl CoA | cytosol | - | k141_130_34 or k141_89_90 | -
3 hydroxyacyl CoA dehydrogenase  3 oxo  4Z  hexadecenyl CoA | S 3 hydroxy 4Z hexadecenyl CoA + NAD+ → 3 oxo 4Z hexadecenyl CoA + H+ + NADH | cytosol | - | k141_89_91 | -
Acetyl CoA C acyltransferase  cis tetradec 2 enoyl CoA | 3 oxo 4Z hexadecenyl CoA + CoA → Acetyl-CoA + Cis tetradec 2 enoyl CoATetradecenoyl CoA n C141 2Z CoA | cytosol | - | k141_130_34 or k141_89_90 | -
Cis trans enoyl CoA isomerase  cis tetradec 2 enoyl CoA | Cis tetradec 2 enoyl CoATetradecenoyl CoA n C141 2Z CoA ⇌ Trans-Tetradec-2-enoyl-CoA | cytosol | - | - | -
3 hydroxyacyl CoA dehydrogenase  3 oxo  9Z 12Z  octadec dienyl CoA | S 3 hydroxy 9Z 12Z octadecedienyl CoA + NAD+ → 3 oxo 9Z 12Z octadec dienyl CoA + H+ + NADH | cytosol | - | k141_89_91 | -
Acetyl CoA C acyltransferase  cis cis hexadec 7 10 dienoyl CoA | 3 oxo 9Z 12Z octadec dienyl CoA + CoA → Acetyl-CoA + Cis cis hexadec 7 10 dienoyl CoA | cytosol | - | k141_130_34 or k141_89_90 | -
3 hydroxyacyl CoA dehydrogenase  3 oxo  7Z 10Z  hexadec dienyl CoA | 3-hydroxy-(7Z,10Z)-hexadecadienoyl-CoA + NAD+ → 3-oxo-(7Z,10Z)-hexadecadienoyl-CoA + H+ + NADH | cytosol | - | k141_89_91 | -
Acetyl CoA C acyltransferase  cis cis tetradec 5 8 dienoyl CoA | 3-oxo-(7Z,10Z)-hexadecadienoyl-CoA + CoA → Acetyl-CoA + Cis cis tetradec 5 8 dienoyl CoA | cytosol | - | k141_130_34 or k141_89_90 | -
3 hydroxyacyl CoA dehydrogenase  3 oxo  5Z 8Z  tetradec dienyl CoA | S 3 hydroxy 5Z 8Z tetradecedienyl CoA + NAD+ → 3 oxo 5Z 8Z tetradec dienyl CoA + H+ + NADH | cytosol | - | k141_89_91 | -
Acetyl CoA C acyltransferase  cis cis dodedec 3 6 dienoyl CoA | 3 oxo 5Z 8Z tetradec dienyl CoA + CoA → Acetyl-CoA + Cis cis dodedec 3 6 dienoyl CoA | cytosol | - | k141_130_34 or k141_89_90 | -
Cis trans isomerization  cis trans isomerization  3Z 6Z dodec dienoyl CoA | Cis cis dodedec 3 6 dienoyl CoA → Trans cis dodedec 2 6 dienoyl CoA | cytosol | - | k141_89_91 | -
3 hydroxyacyl CoA dehydrogenase  3 oxo  6Z  dodedecenyl CoA | S 3 hydroxy 6Z dodedecenyl CoA + NAD+ → 3 oxo 6Z dodedecenyl CoA + H+ + NADH | cytosol | - | k141_89_91 | -
Acetyl CoA C acyltransferase  4 cis decenoyl CoA | 3 oxo 6Z dodedecenyl CoA + CoA → Acetyl-CoA + 4 cis decenoyl CoA | cytosol | - | k141_130_34 or k141_89_90 | -
3 hydroxyacyl CoA dehydrogenase  3 oxo  4Z  decenyl CoA | 3 Hydroxy 4Z decenoyl CoA + NAD+ → 3 oxo 4Z decenoyl CoA + H+ + NADH | cytosol | - | k141_89_91 | -

Subsystem: Fatty Acid Metabolism